GCF_009876375.1 (pascalaldo/bigg_models_data): Carbohydrate Metabolism
Organism: an organism or community that the file does not name
10 reactions and 9 genes.
The model file names no subsystems; reactions are grouped by the subsystem or pathway that their identifiers have in BiGG, VMH, KEGG or MetaCyc, so a group may be only a fragment of its pathway.

reaction | equation | compartment | EC | gene rule | PMID
6PGALSZ_1: 6-phospho-beta-galactosidase | H2O + Lactose-6-phosphate <=> D-Galactose 6-phosphate + Beta-D-Glucose | cytosol | - | CLOINNGCF_009876375_14510 | -
GLCE: Alpha-D-Glucose 1-epimerase | D-Glucose <=> Beta-D-Glucose | cytosol | - | - | -
AB6PGH_1: Arbutin 6-phosphate glucohydrolase | Arbutin 6-phosphate + H2O => Beta D glucose 6 phosphate + Hydroquinone | cytosol | - | CLOINNGCF_009876375_12980 | -
AH6PI: Arabino-3-hexulose-6-P Isomerase | D-Fructose 6-phosphate => Arabino-3-hexulose-6-P | cytosol | - | CLOINNGCF_009876375_13215 | -
RU5PS: Ribulose-5-P Synthetase | Arabino-3-hexulose-6-P => Formaldehyde + D-Ribulose 5-phosphate | cytosol | - | CLOINNGCF_009876375_17720 | -
AMANK_1: N-acetyl-D-mannosamine kinase | N-Acetyl-D-mannosamine + ATP => N-Acetyl-D-mannosamine 6-phosphate + ADP + H+ | cytosol | - | CLOINNGCF_009876375_20740 | -
GNK_1: Gluconokinase | ATP + D-Gluconate => 6-Phospho-D-gluconate + ADP + H+ | cytosol | - | - | -
GalMr: Aldose 1-epimerase | Alpha D-glucose <=> D-Glucose | cytosol | 5.1.3.3 | CLOINNGCF_009876375_10450 | -
PGLYCP_1: Phosphoglycolate phosphatase | 2-Phosphoglycolate + H2O => Glycolate + Phosphate | cytosol | - | CLOINNGCF_009876375_03725 or CLOINNGCF_009876375_20530 | -
RBK2: Ribokinase reversible | ATP + D-Ribose => ADP + Alpha-D-Ribose 5-phosphate + H+ | cytosol | - | CLOINNGCF_009876375_00990 | -